# Nucleotide metabolism - Nitratidesulfovibrio vulgaris Hildenborough
KEGG pathway dvu01232
Organism: Nitratidesulfovibrio vulgaris Hildenborough (Prokaryotes > Bacteria > Thermodesulfobacteriota > Nitratidesulfovibrio)
Projected from a reference pathway through KEGG orthologs, so not all of it need apply to this organism.
Class: Pathway map

Guanine ribonucleotide biosynthesis, IMP => GDP,GTP (module M00050, complete in this genome):
(1) IMP => Xanthosine 5'-phosphate. IMP + NAD+ + H2O <=> Xanthosine 5'-phosphate + NADH + H+ (R01130, EC 1.1.1.205). Catalysed by IMP dehydrogenase: guaB (DVU_1044).
(2) Xanthosine 5'-phosphate => GMP. ATP + Xanthosine 5'-phosphate + Ammonia <=> AMP + Diphosphate + GMP (R01230, EC 6.3.5.2). Catalysed by GMP synthase (glutamine-hydrolysing): guaA (DVU_1043). Alternatively: ATP + Xanthosine 5'-phosphate + L-Glutamine + H2O <=> AMP + Diphosphate + GMP + L-Glutamate (R01231, EC 6.3.5.2). Catalysed by GMP synthase (glutamine-hydrolysing): guaA.
(3) GMP <=> GDP. ATP + GMP <=> ADP + GDP (R00332, EC 2.7.4.8). Catalysed by guanylate kinase: gmk (DVU_0900).
(4) GDP <=> GTP. ATP + GDP <=> ADP + GTP (R00330, EC 2.7.4.6). Catalysed by nucleoside-diphosphate kinase: ndk (DVU_2333).

Pyrimidine ribonucleotide biosynthesis, UMP => UDP/UTP,CDP/CTP (module M00052, complete in this genome):
(1) UMP <=> UDP. ATP + UMP <=> ADP + UDP (R00158, EC 2.7.4.22). Catalysed by uridylate kinase: pyrH (DVU_0871).
(2) UDP <=> UTP. ATP + UDP <=> ADP + UTP (R00156, EC 2.7.4.6). Catalysed by nucleoside-diphosphate kinase: ndk.
(3) UTP => CTP. ATP + UTP + Ammonia <=> ADP + Orthophosphate + CTP (R00571, EC 6.3.4.2). Catalysed by CTP synthase: pyrG (DVU_1623). Alternatively: ATP + UTP + L-Glutamine + H2O <=> ADP + Orthophosphate + CTP + L-Glutamate (R00573, EC 6.3.4.2). Catalysed by CTP synthase: pyrG.
(4) CTP <=> CDP. ATP + CDP <=> ADP + CTP (R00570, EC 2.7.4.6). Catalysed by nucleoside-diphosphate kinase: ndk.

Adenine ribonucleotide biosynthesis, IMP => ADP,ATP (module M00049, complete in this genome):
(1) IMP => N6-(1,2-Dicarboxyethyl)-AMP. GTP + IMP + L-Aspartate <=> GDP + Orthophosphate + N6-(1,2-Dicarboxyethyl)-AMP (R01135, EC 6.3.4.4). Catalysed by adenylosuccinate synthase: purA (DVU_3204).
(2) N6-(1,2-Dicarboxyethyl)-AMP => AMP. N6-(1,2-Dicarboxyethyl)-AMP <=> Fumarate + AMP (R01083, EC 4.3.2.2). Catalysed by adenylosuccinate lyase: purB (DVU_2942).
(3) AMP <=> ADP. ATP + AMP <=> 2 ADP (R00127, EC 2.7.4.3). Catalysed by adenylate kinase: adk (DVU_1932).
(4) ADP <=> ATP. ATP + NDP <=> ADP + Nucleoside triphosphate (R00331, EC 2.7.4.6). Catalysed by nucleoside-diphosphate kinase: ndk.

Deoxyribonucleotide biosynthesis, ADP/GDP/CDP/UDP => dATP/dGTP/dCTP/dUTP (module M00053, partly present):
(1) ADP => dADP. dADP + Thioredoxin disulfide + H2O <=> Thioredoxin + ADP (R02017, EC 1.17.4.1). Catalysed by ribonucleoside-diphosphate reductase alpha chain: DVU_3379.
(2) dADP <=> dATP. ATP + dADP <=> ADP + dATP (R01137, EC 2.7.4.6). Catalysed by nucleoside-diphosphate kinase: ndk.
(3) New starting compound: GDP => dGDP. dGDP + Thioredoxin disulfide + H2O <=> GDP + Thioredoxin (R02019, EC 1.17.4.1). Catalysed by ribonucleoside-diphosphate reductase alpha chain: DVU_3379.
(4) dGDP <=> dGTP. ATP + dGDP <=> ADP + dGTP (R01857, EC 2.7.4.6). Catalysed by nucleoside-diphosphate kinase: ndk.
(5) New starting compound: CDP => dCDP. dCDP + Thioredoxin disulfide + H2O <=> Thioredoxin + CDP (R02024, EC 1.17.4.1). Catalysed by ribonucleoside-diphosphate reductase alpha chain: DVU_3379.
(6) dCDP <=> dCTP. ATP + dCDP <=> ADP + dCTP (R02326, EC 2.7.4.6). Catalysed by nucleoside-diphosphate kinase: ndk.
(7) New starting compound: UDP <=> dUDP. dUDP + Thioredoxin disulfide + H2O <=> Thioredoxin + UDP (R02018, EC 1.17.4.1). Catalysed by ribonucleoside-diphosphate reductase alpha chain: DVU_3379.
(8) dUDP <=> dUTP. ATP + dUDP <=> ADP + dUTP (R02331, EC 2.7.4.6). Catalysed by nucleoside-diphosphate kinase: ndk.

Pyrimidine deoxyribonucleotide biosynthesis, UDP => dTTP (module M00938, partly present):
(1) UDP <=> dUDP. Reaction R02018 (DVU_3379), as in step 7 of module M00053.
(2) dUDP <=> dUTP. Reaction R02331 (ndk), as in step 8 of module M00053.
(3) dUTP => dUMP. dUTP + H2O <=> dUMP + Diphosphate (R02100, EC 3.6.1.23). Catalysed by dUTP diphosphatase: dut (DVU_2348).
(4) dUMP => dTMP. 5,10-Methylenetetrahydrofolate + dUMP + NADPH + H+ <=> Tetrahydrofolate + dTMP + NADP+ (R06613, EC 2.1.1.148). Catalysed by thymidylate synthase (FAD): thyX (DVU_2254).
(5) dTMP => dTDP. ATP + dTMP <=> ADP + dTDP (R02094, EC 2.7.4.9). Catalysed by dTMP kinase: tmk (DVU_2140).
(6) dTDP <=> dTTP. ATP + dTDP <=> ADP + dTTP (R02093, EC 2.7.4.6). Catalysed by nucleoside-diphosphate kinase: ndk.

Adenine ribonucleotide degradation, AMP => Urate (module M00958, partly present):
(1) AMP => IMP. Reaction R00181. No gene is listed for this step.
(2) IMP => Inosine. IMP + H2O <=> Inosine + Orthophosphate (R01126, EC 3.1.3.5). Catalysed by 5'/3'-nucleotidase: surE (DVU_2142).
(3) From the substrate of step 1: AMP => Adenosine. AMP + H2O <=> Adenosine + Orthophosphate (R00183, EC 3.1.3.5). Catalysed by 5'/3'-nucleotidase: surE.
(4) Adenosine => Inosine. Adenosine + H2O <=> Inosine + Ammonia (R01560, EC 3.5.4.4). Catalysed by purine-nucleoside/S-methyl-5'-thioadenosine phosphorylase / adenosine deaminase: DVU_0365.
(5) Inosine <=> Hypoxanthine. Inosine + Orthophosphate <=> Hypoxanthine + alpha-D-Ribose 1-phosphate (R01863, EC 2.4.2.1). Catalysed by purine-nucleoside phosphorylase: deoD (DVU_2230); purine-nucleoside/S-methyl-5'-thioadenosine phosphorylase / adenosine deaminase: DVU_0365.
(6) Hypoxanthine => Xanthine. Reaction R01768 or R01769. No gene is listed for this step.
(7) Xanthine => Urate. Reaction R02103 or R02107. No gene is listed for this step.

Guanine ribonucleotide degradation, GMP => Urate (module M00959, partly present):
(1) GMP => Guanosine. GMP + H2O <=> Guanosine + Orthophosphate (R01227, EC 3.1.3.5). Catalysed by 5'/3'-nucleotidase: surE.
(2) Guanosine <=> Guanine. Guanosine + Orthophosphate <=> Guanine + alpha-D-Ribose 1-phosphate (R02147, EC 2.4.2.1). Catalysed by purine-nucleoside phosphorylase: deoD; purine-nucleoside/S-methyl-5'-thioadenosine phosphorylase / adenosine deaminase: DVU_0365.
(3) Guanine => Xanthine. Reaction R01676. No gene is listed for this step.
(4) Xanthine => Urate. Reaction R02103 or R02107. No gene is listed for this step.

Further reactions:
- Adenine => Hypoxanthine. Adenine + H2O <=> Hypoxanthine + Ammonia (R01244, EC 3.5.4.2). Catalysed by adenine deaminase: ade (DVU_0441).
- Hypoxanthine => IMP. IMP + Diphosphate <=> Hypoxanthine + 5-Phospho-alpha-D-ribose 1-diphosphate (R01132, EC 2.4.2.8). Catalysed by hypoxanthine phosphoribosyltransferase: hpt (DVU_1588).
- dGMP => Deoxyguanosine. dGMP + H2O <=> Deoxyguanosine + Orthophosphate (R01968, EC 3.1.3.5). Catalysed by 5'/3'-nucleotidase: surE.
- Deoxyguanosine <=> Guanine. Deoxyguanosine + Orthophosphate <=> Guanine + 2-Deoxy-D-ribose 1-phosphate (R01969, EC 2.4.2.1). Catalysed by purine-nucleoside phosphorylase: deoD.
- Guanine => GMP. GMP + Diphosphate <=> Guanine + 5-Phospho-alpha-D-ribose 1-diphosphate (R01229, EC 2.4.2.22, 2.4.2.8). Catalysed by hypoxanthine phosphoribosyltransferase: hpt; xanthine phosphoribosyltransferase: gpt (DVU_1066).
- dGMP <=> dGDP. ATP + dGMP <=> ADP + dGDP (R02090, EC 2.7.4.8). Catalysed by guanylate kinase: gmk.
- Uracil => UMP. UMP + Diphosphate <=> Uracil + 5-Phospho-alpha-D-ribose 1-diphosphate (R00966, EC 2.4.2.9). Catalysed by uracil phosphoribosyltransferase: upp (DVU_1025); pyrimidine operon attenuation protein / uracil phosphoribosyltransferase: pyrR (DVU_1384).
- UMP => Uridine. UMP + H2O <=> Uridine + Orthophosphate (R00963, EC 3.1.3.5). Catalysed by 5'/3'-nucleotidase: surE.
- CMP => Cytidine. CMP + H2O <=> Cytidine + Orthophosphate (R00511, EC 3.1.3.5). Catalysed by 5'/3'-nucleotidase: surE.
- CMP <=> CDP. ATP + CMP <=> ADP + CDP (R00512, EC 2.7.4.25). Catalysed by CMP/dCMP kinase: cmk (DVU_1028).
- dCMP => dUMP. dCMP + H2O <=> dUMP + Ammonia (R01663, EC 3.5.4.12). Catalysed by dCMP deaminase: DVU_1202.
- dUMP => dUDP. ATP + dUMP <=> ADP + dUDP (R02098, EC 2.7.4.9). Catalysed by dTMP kinase: tmk.
- dUMP => Deoxyuridine. dUMP + H2O <=> Deoxyuridine + Orthophosphate (R02102, EC 3.1.3.5). Catalysed by 5'/3'-nucleotidase: surE.
- dCMP => Deoxycytidine. dCMP + H2O <=> Deoxycytidine + Orthophosphate (R01664, EC 3.1.3.5). Catalysed by 5'/3'-nucleotidase: surE.
- dCMP <=> dCDP. ATP + dCMP <=> ADP + dCDP (R01665, EC 2.7.4.25). Catalysed by CMP/dCMP kinase: cmk.
- dTMP => Thymidine. dTMP + H2O <=> Thymidine + Orthophosphate (R01569, EC 3.1.3.5). Catalysed by 5'/3'-nucleotidase: surE.
- dTTP => dTMP. dTTP + H2O <=> dTMP + Diphosphate (R11323, EC 3.6.1.9, 3.6.1.-). Catalysed by nucleoside triphosphate diphosphatase: DVU_1186; nucleoside triphosphate pyrophosphatase: maF (DVU_0527).
- Adenosine <=> AMP. ATP + Adenosine <=> ADP + AMP (R00185, EC 2.7.1.20). Catalysed by adenosine kinase: DVU_0988.
- Adenosine <=> Adenine. Adenosine + Orthophosphate <=> Adenine + alpha-D-Ribose 1-phosphate (R01561, EC 2.4.2.1). Catalysed by purine-nucleoside phosphorylase: deoD; purine-nucleoside/S-methyl-5'-thioadenosine phosphorylase / adenosine deaminase: DVU_0365.
- Xanthine => Xanthosine 5'-phosphate. Xanthosine 5'-phosphate + Diphosphate <=> Xanthine + 5-Phospho-alpha-D-ribose 1-diphosphate (R02142, EC 2.4.2.22, 2.4.2.8). Catalysed by hypoxanthine phosphoribosyltransferase: hpt; xanthine phosphoribosyltransferase: gpt.
- Xanthosine 5'-phosphate => Xanthosine. Xanthosine 5'-phosphate + H2O <=> Xanthosine + Orthophosphate (R02719, EC 3.1.3.5). Catalysed by 5'/3'-nucleotidase: surE.
- Xanthosine <=> Xanthine. Xanthosine + Orthophosphate <=> Xanthine + alpha-D-Ribose 1-phosphate (R02297, EC 2.4.2.1). Catalysed by purine-nucleoside phosphorylase: deoD.
- ATP => AMP. ATP + H2O <=> AMP + Diphosphate (R00087, EC 3.6.1.9). Catalysed by nucleoside triphosphate diphosphatase: DVU_1186.
- ATP => dATP. ATP + Formate <=> dATP + CO2 + H2O (R11634, EC 1.1.98.6). Catalysed by ribonucleoside-triphosphate reductase (formate): DVU_0299, DVU_2947.
- GTP => GMP. GTP + H2O <=> GMP + Diphosphate (R00426, EC 3.6.1.9). Catalysed by nucleoside triphosphate diphosphatase: DVU_1186.
- GTP => dGTP. GTP + Formate <=> dGTP + CO2 + H2O (R11633, EC 1.1.98.6). Catalysed by ribonucleoside-triphosphate reductase (formate): DVU_0299, DVU_2947.
- UTP => UMP. UTP + H2O <=> UMP + Diphosphate (R00662, EC 3.6.1.9, 3.6.1.-). Catalysed by nucleoside triphosphate diphosphatase: DVU_1186; nucleoside triphosphate pyrophosphatase: maF.
- UTP => dUTP. UTP + Formate <=> dUTP + CO2 + H2O (R11635, EC 1.1.98.6). Catalysed by ribonucleoside-triphosphate reductase (formate): DVU_0299, DVU_2947.
- CTP => CMP. CTP + H2O <=> CMP + Diphosphate (R00515, EC 3.6.1.9, 3.6.1.-). Catalysed by nucleoside triphosphate diphosphatase: DVU_1186; nucleoside triphosphate pyrophosphatase: maF.
- CTP => dCTP. CTP + Formate <=> dCTP + CO2 + H2O (R11636, EC 1.1.98.6). Catalysed by ribonucleoside-triphosphate reductase (formate): DVU_0299, DVU_2947.
- XTP => Xanthosine 5'-phosphate. XTP + H2O <=> Xanthosine 5'-phosphate + Diphosphate (R02720, EC 3.6.1.66). Catalysed by XTP/dITP diphosphohydrolase: DVU_3154.
- dIDP <=> dITP. ATP + dIDP <=> ADP + dITP (R03530, EC 2.7.4.6). Catalysed by nucleoside-diphosphate kinase: ndk.
- dITP => 2'-Deoxyinosine 5'-phosphate. dITP + H2O <=> 2'-Deoxyinosine 5'-phosphate + Diphosphate (R03531, EC 3.6.1.66). Catalysed by XTP/dITP diphosphohydrolase: DVU_3154.
- 2'-Deoxyinosine 5'-phosphate => Deoxyinosine. 2'-Deoxyinosine 5'-phosphate + H2O <=> Deoxyinosine + Orthophosphate (R12958, EC 3.1.3.5). Catalysed by 5'/3'-nucleotidase: surE.
- Deoxyinosine <=> Hypoxanthine. Deoxyinosine + Orthophosphate <=> Hypoxanthine + 2-Deoxy-D-ribose 1-phosphate (R02748, EC 2.4.2.1). Catalysed by purine-nucleoside phosphorylase: deoD.
- IDP <=> ITP. ATP + IDP <=> ADP + ITP (R00722, EC 2.7.4.6). Catalysed by nucleoside-diphosphate kinase: ndk.
- dAMP <=> dADP. ATP + dAMP <=> ADP + dADP (R01547, EC 2.7.4.3). Catalysed by adenylate kinase: adk.
- dAMP => Deoxyadenosine. dAMP + H2O <=> Deoxyadenosine + Orthophosphate (R02088, EC 3.1.3.5). Catalysed by 5'/3'-nucleotidase: surE.
- Deoxyadenosine <=> Adenine. Deoxyadenosine + Orthophosphate <=> Adenine + 2-Deoxy-D-ribose 1-phosphate (R02557, EC 2.4.2.1). Catalysed by purine-nucleoside phosphorylase: deoD.

Modules complete in this genome:
- Adenine ribonucleotide biosynthesis, IMP => ADP,ATP (M00049)
- Guanine ribonucleotide biosynthesis, IMP => GDP,GTP (M00050)
- Pyrimidine ribonucleotide biosynthesis, UMP => UDP/UTP,CDP/CTP (M00052)
